Xylene degradation - Altererythrobacter sp. N1
KEGG pathway altn00622
Organism: Altererythrobacter sp. N1 (Prokaryotes > Bacteria > Alphaproteobacteria > Altererythrobacter)
The steps and any description are KEGG's general ones. This genome's genes are matched to them by orthology.
Only part of this genome's gene assignments is listed here.
Class: Metabolism > Xenobiotics biodegradation and metabolism

## Reactions
* 4-Hydroxy-2-oxopentanoate => Pyruvate + Acetaldehyde. Acetaldehyde + Pyruvate <=> 4-Hydroxy-2-oxopentanoate (R00750, EC 4.1.3.39). Catalysed by 4-hydroxy-2-oxovalerate/4-hydroxy-2-oxohexanoate aldolase: dmpG (LBX01_06750).
* Acetaldehyde <=> Acetyl-CoA. Acetaldehyde + CoA + NAD+ <=> Acetyl-CoA + NADH + H+ (R00228, EC 1.2.1.10). Catalysed by acetaldehyde/propanal dehydrogenase: LBX01_06755.
* 4-Hydroxy-2-oxohexanoic acid => Pyruvate + Propanal. Propanal + Pyruvate <=> 4-Hydroxy-2-oxohexanoic acid (R05298, EC 4.1.3.43). Catalysed by 4-hydroxy-2-oxovalerate/4-hydroxy-2-oxohexanoate aldolase: dmpG.
* Propanal <=> Propanoyl-CoA. Propanal + NAD+ + CoA <=> Propanoyl-CoA + NADH + H+ (R09097, EC 1.2.1.87). Catalysed by acetaldehyde/propanal dehydrogenase: LBX01_06755.
